One subsystem of AGORA 1.03 Bifidobacterium thermophilum RBL67, a genome-scale metabolic model of Bifidobacterium thermophilum RBL67: 7 reactions and 2 genes.

reaction | equation | compartment | EC | gene rule | PMID
Cobinamide adenyltransferase | ATP + Cobinamide + proton <=> Adenosyl cobinamide + triphosphate(5-) | cytosol | 2.5.1.17 | unknown gene | -
Adenosyl cobinamide kinase | Adenosyl cobinamide + ATP => Adenosyl cobinamide phosphate + ADP + proton | cytosol | 2.7.1.156 | unknown gene | -
Adenosyl cobinamide phosphate guanyltransferase | Adenosyl cobinamide phosphate + GTP + proton => Adenosine-GDP-cobinamide + Diphosphate | cytosol | 2.7.7.62 | unknown gene | -
Adenosylcobalamin 5-phosphate synthase | Adenosine-GDP-cobinamide + N1-(alpha-D-ribosyl)-5,6-dimethylbenzimidazole => Adenosylcobalamin + GMP + proton | cytosol | 2.7.8.26 | unknown gene | -
precorrin-8X methylmutase | cobalt-precorrin 8 <=> Cobyrinate | cytosol | 5.4.99.60 | g.31452.CDS.787 or g.31452.CDS.1057 | -
precorrin-8X methylmutase | proton + Precorrin 8 => Hydrogenobyrinate | cytosol | 5.4.99.61 | g.31452.CDS.787 or g.31452.CDS.1057 | -
alpha-ribazole 5-phosphate phosphatase | N1-(5-Phospho-alpha-D-ribosyl)-5,6-dimethylbenzimidazole + Water => hydrogenphosphate + N1-(alpha-D-ribosyl)-5,6-dimethylbenzimidazole | cytosol | 3.1.3.73 | unknown gene | -

Genes: g.31452.CDS.787, g.31452.CDS.1057

Subsystem: Vitamin B12 metabolism